filtered-Reactions.tbl (DriesClose/Validation-PaRMMoSaHN): menaquinol-12 biosynthesis
Organism: an organism or community that the file does not name
3 reactions and 1 gene.

reaction | equation | compartment | EC | gene rule | PMID
rxn04674_c0: rxn04674 | S-Adenosyl-L-methionine + Demethylphylloquinone -> H+ + S-Adenosyl-homocysteine + Vitamin K1 | cytosol | 2.1.1.163 | KDHFCO_03975 | -
rxn08130_c0: S-adenosylmethione:2-demthylmenaquinole methyltransferase (menaquinone 8) | S-Adenosyl-L-methionine + 2-Demethylmenaquinol 8 -> H+ + S-Adenosyl-homocysteine + Menaquinol 8 | cytosol | 2.1.1.163 | KDHFCO_03975 | -
rxn25456_c0: RXN-9220 | S-Adenosyl-L-methionine + 2-[(2E,6E,10E,14E,18E)-3,7,11,15,19,23-hexamethyltetracosa-2,6,10,14,18,22-hexaen-1-yl]naphthalene-1,4-diol -> H+ + S-Adenosyl-homocysteine + Menaquinol6 | cytosol | 2.1.1.163 | KDHFCO_03975 | -